One subsystem of AGORA2 Acinetobacter baumannii WC A 694, a genome-scale metabolic model of Acinetobacter baumannii WC A 694, version 2.01: 56 reactions and 31 genes.

- AMP + ATP <=> 2 ADP in the cytosol. Adenylate Kinase (EC 2.7.4.3), encoded by 903925.3.2420_17.peg.
- AMP + triphosphate(5-) <=> ADP + Diphosphate in the cytosol. adenylate kinase (Inorganic triphosphate) (EC 2.7.4.3), encoded by ACINWCA694_RS16760.
- AMP + GTP <=> ADP + GDP in the cytosol. Adentylate Kinase (GTP) (EC 2.7.4.10, 2.7.4.4), encoded by 903925.3.2420_17.peg.
- ATP => 3,5-cyclic AMP(1-) + Diphosphate in the cytosol. Adenylate Cyclase (EC 4.6.1.1), encoded by (ACINWCA694_RS06915 or ACINWCA694_RS21670) or (ACINWCA694_RS21670 or ACINWCA694_RS06915).
- ADPribose + H2O => AMP + 2 H+ + alpha-D-Ribose 5-phosphate in the cytosol. ADPribose Diphosphatase (EC 3.6.1.13), encoded by ACINWCA694_RS05065 or ACINWCA694_RS0104260.
- L-aspartate + GTP + IMP => N6-(1,2-Dicarboxyethyl)-AMP + GDP + 2 H+ + phosphate in the cytosol. Adenylosuccinate Synthase (EC 6.3.4.4), encoded by 903925.3.2216.peg.
- P(1),P(4)-bis(5-adenosyl) tetraphosphate(4-) + H2O => 2 ADP + 2 H+ in the cytosol. Ap4A hydrolase (EC 3.6.1.41), encoded by ACINWCA694_RS19755.
- H2O + adenosine 3,5-bismonophosphate(4-) => AMP + phosphate in the cytosol. 3, 5-Bisphosphate Nucleotidase (EC 3.1.3.7, 3.1.3.97), encoded by ACINWCA694_RS06865.
- ATP + CMP <=> ADP + CDP in the cytosol. Cytidylate Kinase (CMP) (EC 2.7.4.14, 2.7.4.25), encoded by ACINWCA694_RS06745.
- AMP + CTP <=> ADP + CDP in the cytosol. adenylate kinase (CTP), encoded by 903925.3.2420_17.peg.
- ATP + CDP <=> ADP + CTP in the cytosol. Nucleoside-Diphosphate Kinase (ATP:CDP) (EC 2.7.4.6), encoded by ACINWCA694_RS20470.
- CTP + H2O + H+ => Ammonium + UTP in the cytosol. dCTP deaminase (EC 3.5.4.13), encoded by ACINWCA694_RS09400.
- ATP + Ammonium + UTP => ADP + CTP + 2 H+ + phosphate in the cytosol. CTP Synthase (NH3) (EC 6.3.4.2), encoded by ACINWCA694_RS12630.
- ATP + UDP <=> ADP + UTP in the cytosol. Nucleoside-Diphosphate Kinase (ATP:UDP) (EC 2.7.4.6), encoded by 903925.3.3184_16.peg.
- AMP + UTP <=> ADP + UDP in the cytosol. Uridine triphosphate:AMP phosphotransferase (EC 2.7.4.10), encoded by 903925.3.2420_17.peg.
- CDP + Reduced thioredoxin => dCDP + H2O + Oxidized thioredoxin in the cytosol. Ribonucleoside-Diphosphate Reductase (CDP) (EC 1.17.4.1), encoded by ACINWCA694_RS09200 or ACINWCA694_RS09210.
- AMP + dCTP <=> ADP + dCDP in the cytosol. adenylate kinase (dCTP), encoded by 903925.3.2420_17.peg.
- ATP + dCMP <=> ADP + dCDP in the cytosol. Cytidylate Kinase (dCMP) (EC 2.7.4.13, 2.7.4.14, 2.7.4.25), encoded by ACINWCA694_RS06745.
- ATP + dCDP <=> ADP + dCTP in the cytosol. Nucleoside-Diphosphate Kinase (ATP:dCDP) (EC 2.7.4.6), encoded by ACINWCA694_RS20470.
- dCTP + H2O + H+ => dUTP + Ammonium in the cytosol. dCTP deaminase (EC 3.5.4.13), encoded by ACINWCA694_RS09400.
- AMP + dUTP <=> ADP + dUDP in the cytosol. adenylate kinase (dUTP), encoded by 903925.3.2420_17.peg.
- ATP + dUDP <=> ADP + dUTP in the cytosol. Nucleoside-Diphosphate Kinase (ATP:dUDP) (EC 2.7.4.6), encoded by ACINWCA694_RS20470.
- ATP + dGMP <=> ADP + dGDP in the cytosol. Deoxyguanylate Kinase (dGMP:ATP) (EC 2.7.4.12, 2.7.4.13, 2.7.4.8), encoded by ACINWCA694_RS11305.
- AMP + dGTP <=> ADP + dGDP in the cytosol. adenylate kinase (dGTP), encoded by 903925.3.2420_17.peg.
- ATP + dGDP <=> ADP + dGTP in the cytosol. Nucleoside-Diphosphate Kinase (ATP:dGDP) (EC 2.7.4.6), encoded by ACINWCA694_RS20470.
- Deoxyuridine + phosphate <=> 2-Deoxy-D-ribose 1-phosphate + uracil in the cytosol. Deoxyuridine Phosphorylase (EC 2.4.2.1, 2.4.2.2, 2.4.2.3, 2.4.2.4), encoded by ACINWCA694_RS12485.
- H2O + Hypoxanthine + NAD+ => H+ + NADH + Xanthine in the cytosol. hypoxanthine dehydrogenase (EC 1.17.1.4), encoded by ACINWCA694_RS10365 or ACINWCA694_RS10360 or ACINWCA694_RS10360.
- phosphate + xanthosine <=> alpha-D-Ribose 1-phosphate + Xanthine in the cytosol. Purine-Nucleoside Phosphorylase (Xanthosine) (EC 2.4.2.-, 2.4.2.1), encoded by ACINWCA694_RS12485.
- Adenosine + phosphate <=> Adenine + alpha-D-Ribose 1-phosphate in the cytosol. Purine-Nucleoside Phosphorylase (Adenosine) (EC 2.4.2.1), encoded by ACINWCA694_RS12485.
- H2O + IMP + NAD+ => H+ + NADH + Xanthosine 5-phosphate in the cytosol. IMP Dehydrogenase (EC 1.1.1.205), encoded by 903925.3.2741_21.peg.
- ATP + L-glutamine + H2O + Xanthosine 5-phosphate => AMP + L-glutamate + GMP + 2 H+ + Diphosphate in the cytosol. GMP Synthase (EC 6.3.5.2), encoded by 903925.3.1454_17.peg.
- ATP + GMP <=> ADP + GDP in the cytosol. Guanylate Kinase (GMP:ATP) (EC 2.7.4.8), encoded by ACINWCA694_RS11305.
- dATP + GMP <=> dADP + GDP in the cytosol. guanylate kinase (GMPdATP) (EC 2.7.4.8), encoded by ACINWCA694_RS11305.
- AMP + dATP <=> ADP + dADP in the cytosol. adenylate kinase (dATP), encoded by 903925.3.2420_17.peg.
- ATP + dADP <=> ADP + dATP in the cytosol. Nucleoside-Diphosphate Kinase (ATP:dADP) (EC 2.7.4.6), encoded by ACINWCA694_RS20470.
- ATP + dAMP(2-) <=> ADP + dADP in the cytosol. ATP:AMP Phosphotransferase Ec:2.7.4.11, encoded by ACINWCA694_RS16760.
- GMP + H2O => Guanosine + phosphate in the cytosol. 5-Nucleotidase (GMP) (EC 3.1.3.5), encoded by ACINWCA694_RS08800.
- H2O + Xanthosine 5-phosphate => phosphate + xanthosine in the cytosol. 5-Nucleotidase (XMP) (EC 3.1.3.5), encoded by ACINWCA694_RS08800.
- ATP + GDP <=> ADP + GTP in the cytosol. Nucleoside-Diphosphate Kinase (ATP:GDP) (EC 2.7.4.6), encoded by ACINWCA694_RS20470.
- dAMP(2-) + H2O => 2-deoxyadenosine + phosphate in the cytosol. 5-Nucleotidase (dAMP) (EC 3.1.3.5, 3.1.3.89), encoded by ACINWCA694_RS08800.
- 2-deoxyadenosine + H2O + H+ => Deoxyinosine + Ammonium in the cytosol. Deoxyadenosine Deaminase (EC 3.5.4.4), encoded by ACINWCA694_RS15715 or ACINWCA694_RS15270.
- AMP + H2O => Adenosine + phosphate in the cytosol. 5-Nucleotidase (AMP) (EC 3.1.3.5), encoded by ACINWCA694_RS08800.
- dGMP + H2O => Deoxyguanosine + phosphate in the cytosol. 5-Nucleotidase (dGMP) (EC 3.1.3.5, 3.1.3.89), encoded by ACINWCA694_RS08800.
- H2O + Guanosine 3,5-bis(diphosphate) => GDP + Diphosphate in the cytosol. guanosine-3,5-bis(diphosphate) 3-diphosphatase (EC 3.1.7.2), encoded by ACINWCA694_RS20915 or ACINWCA694_RS11315.
- ADP + Reduced thioredoxin => dADP + H2O + Oxidized thioredoxin in the cytosol. Ribonucleoside-Diphosphate Reductase (ADP) (EC 1.17.4.1), encoded by ACINWCA694_RS09200 or ACINWCA694_RS09210.
- GDP + Reduced thioredoxin => dGDP + H2O + Oxidized thioredoxin in the cytosol. Ribonucleoside-Diphosphate Reductase (GDP) (EC 1.17.4.1), encoded by ACINWCA694_RS09200 or ACINWCA694_RS09210.
- Reduced thioredoxin + UDP => dUDP + H2O + Oxidized thioredoxin in the cytosol. Ribonucleoside-Diphosphate Reductase (UDP) (EC 1.17.4.1), encoded by ACINWCA694_RS09200 or ACINWCA694_RS09210.
- ATP + H+ + sulfate => 5-adenylyl sulfate(2-) + Diphosphate in the cytosol. Sulfate Adenylyltransferase (EC 2.7.7.4), encoded by 903925.3.2442_9.peg or 903925.3.2443_10.peg.
- 5-adenylyl sulfate(2-) + ATP => ADP + H+ + Phosphoadenosine phosphosulfate in the cytosol. Adenylyl-Sulfate Kinase (EC 2.7.1.25), encoded by 903925.3.2442_9.peg.
- dUMP + 5,10-Methylenetetrahydrofolate => 7,8-Dihydrofolate + dTMP in the cytosol. Thymidylate Synthase (EC 2.1.1.45), encoded by 903925.3.3144_20.peg.
- ATP + dTMP => ADP + dTDP in the cytosol. DTMP Kinase (EC 2.7.4.12, 2.7.4.13, 2.7.4.9), encoded by ACINWCA694_RS21960.
- AMP + dTTP <=> ADP + dTDP in the cytosol. adenylate kinase (dTTP), encoded by 903925.3.2420_17.peg.
- ATP + dTDP <=> ADP + dTTP in the cytosol. Nucleoside-Diphosphate Kinase (ATP:dTDP) (EC 2.7.4.6), encoded by ACINWCA694_RS20470.
- ATP + UMP <=> ADP + UDP in the cytosol. UMP Kinase (EC 2.7.4.14, 2.7.4.22, 2.7.4.4), no gene assigned.
- Cytidine + ITP(3-) => CMP + H+ + IDP(3-) in the cytosol. ITPcytidine 5-phosphotransferase (EC 2.7.4.14), encoded by ACINWCA694_RS06745.
- ATP + IDP(3-) <=> ADP + ITP(3-) in the cytosol. Nucleoside-Diphosphate Kinase (ATP:IDP) (EC 2.7.4.6), encoded by ACINWCA694_RS20470.

Genes: 903925.3.2420_17.peg, ACINWCA694_RS16760, ACINWCA694_RS06915, ACINWCA694_RS21670, ACINWCA694_RS05065, ACINWCA694_RS0104260, 903925.3.2442_9.peg, 903925.3.2216.peg, ACINWCA694_RS19755, ACINWCA694_RS06865, ACINWCA694_RS12630, ACINWCA694_RS06745, ACINWCA694_RS15715, ACINWCA694_RS15270, ACINWCA694_RS09400, ACINWCA694_RS11305, ACINWCA694_RS21960, ACINWCA694_RS12485, 903925.3.1454_17.peg, ACINWCA694_RS10365, ACINWCA694_RS10360, 903925.3.2741_21.peg, ACINWCA694_RS20470, 903925.3.3184_16.peg, ACINWCA694_RS08800, ACINWCA694_RS20915, ACINWCA694_RS11315, ACINWCA694_RS09200, ACINWCA694_RS09210, 903925.3.2443_10.peg, 903925.3.3144_20.peg

Subsystem: Nucleotide interconversion